Path2Models BMID000000140478: Reactions with no subsystem (part 3 of 4)
Organism: Coxiella burnetii (strain RSA 331 / Henzerling II)
603 reactions and 288 genes.

reaction | equation | compartment | EC | gene rule | PMID
MNXR21806_i | NADH(2-) + avenastenone + CO(2) ⇌ 4α-carboxy-stigmasta-7,24(241)-dien-3β-ol + NAD(+) | intracellular | 1.1.1.- | - | -
MNXR21805_i | NADH(2-) + 4α-formyl-stigmasta-7,24(241)-dien-3β-ol + ferricytochrome b5 + dioxygen ⇌ 4α-carboxy-stigmasta-7,24(241)-dien-3β-ol + ferrocytochrome b5 + H2O + NAD(+) | intracellular | 1.14.13.- | - | -
MNXR21804_i | NADH(2-) + 4α-hydroxymethyl-stigmasta-7,24(241)-dien-3β-ol + ferricytochrome b5 + dioxygen ⇌ 4α-formyl-stigmasta-7,24(241)-dien-3β-ol + ferrocytochrome b5 + 2 H2O + NAD(+) | intracellular | 1.14.13.- | - | -
MNXR21803_i | NADH(2-) + ferricytochrome b5 + (Z)-24-ethylidenelophenol + dioxygen ⇌ 4α-hydroxymethyl-stigmasta-7,24(241)-dien-3β-ol + ferrocytochrome b5 + H2O + NAD(+) | intracellular | 1.14.13.- | - | -
MNXR21800_i | NADH(2-) + 4α-formyl-ergosta-7,24(241)-dien-3β-ol + ferricytochrome b5 + dioxygen ⇌ 4α-carboxy-ergosta-7,24(241)-dien-3β-ol + ferrocytochrome b5 + H2O + NAD(+) | intracellular | 1.14.13.- | - | -
MNXR21801_i | NADH(2-) + episterone + CO(2) ⇌ 4α-carboxy-ergosta-7,24(241)-dien-3β-ol + NAD(+) | intracellular | 1.1.1.- | - | -
MNXR26379_i | 2 H(+) + NADH(2-) + urate ⇌ 9H-xanthine + H2O + NAD(+) | intracellular | 1.17.1.4 | - | -
MNXR61443_i | H(+) + NADH(2-) + 2-methylacetoacetyl-CoA(4-) ⇌ 2-methyl-3-hydroxybutyryl-CoA + NAD(+) | intracellular | 1.1.1.178 | MetaCyc_GI0X_1109_MONOMER | -
MNXR64201_i | H2O + 2-methylbut-2-enoyl-CoA ⇌ 2-methyl-3-hydroxybutyryl-CoA | intracellular | 4.2.1.17 | MetaCyc_GI0X_970_MONOMER or MetaCyc_GI0X_2066_MONOMER | -
MNXR55548_i: Dihydrolipoamide:NAD+ oxidoreductase | H(+) + NADH(2-) + lipoamide ⇌ (R)-dihydrolipoamide + NAD(+) | intracellular | 1.8.1.4 | MetaCyc_GI0X_576_MONOMER | -
MNXR22918_i | H(+) + NADH(2-) + an [apo BCAA dehydrogenase E2 protein] N6-lipoyl-L-lysine ⇌ an [apo BCAA dehydrogenase E2 protein] N6-dihydrolipoyl-L-lysine + NAD(+) | intracellular | 1.8.1.4 | MetaCyc_GI0X_576_MONOMER | -
MNXR19382_i | isobutyryl-CoA + an [apo BCAA dehydrogenase E2 protein] N6-dihydrolipoyl-L-lysine ⇌ an [apo BCAA dehydrogenase E2 protein] N6-S-[2-methylpropanoyl]dihydrolipoyl-L-lysine + CoA | intracellular | 2.3.1.168 | - | -
MNXR61463_i | H(+) + 3-methyl-2-oxobutanoate + an [apo BCAA dehydrogenase E2 protein] N6-lipoyl-L-lysine ⇌ an [apo BCAA dehydrogenase E2 protein] N6-S-[2-methylpropanoyl]dihydrolipoyl-L-lysine + CO(2) | intracellular | 1.2.4.4 | - | -
MNXR21796_i | NADH(2-) + cycloeucalenone + CO(2) ⇌ 4α-carboxy-4β,14α-dimethyl-9β,19-cyclo-5α-ergost-24(241)-en-3β-ol + NAD(+) | intracellular | 1.1.1.- | - | -
MNXR21795_i | NADH(2-) + 4α-formyl,4β,14α-dimethyl-9β,19-cyclo-5α-ergost-24(241)-en-3β-ol + ferricytochrome b5 + dioxygen ⇌ 4α-carboxy-4β,14α-dimethyl-9β,19-cyclo-5α-ergost-24(241)-en-3β-ol + ferrocytochrome b5 + H2O + NAD(+) | intracellular | 1.14.13.- | - | -
MNXR21799_i | NADH(2-) + 4α-hydroxymethyl-ergosta-7,24(241)-dien-3β-ol + ferricytochrome b5 + dioxygen ⇌ 4α-formyl-ergosta-7,24(241)-dien-3β-ol + ferrocytochrome b5 + 2 H2O + NAD(+) | intracellular | 1.14.13.- | - | -
MNXR21798_i | NADH(2-) + ferricytochrome b5 + 24-methylidenelophenol + dioxygen ⇌ 4α-hydroxymethyl-ergosta-7,24(241)-dien-3β-ol + ferrocytochrome b5 + H2O + NAD(+) | intracellular | 1.14.13.- | - | -
MNXR21794_i | NADH(2-) + ferricytochrome b5 + dioxygen + 24-methylenecycloartanol ⇌ 4α-hydroxymethyl,4β,14α-dimethyl-9β,19-cyclo-5α-ergost-24(241)-en-3β-ol + ferrocytochrome b5 + H2O + NAD(+) | intracellular | 1.14.13.- | - | -
MNXR21793_i | NADH(2-) + 4α-hydroxymethyl,4β,14α-dimethyl-9β,19-cyclo-5α-ergost-24(241)-en-3β-ol + ferricytochrome b5 + dioxygen ⇌ 4α-formyl,4β,14α-dimethyl-9β,19-cyclo-5α-ergost-24(241)-en-3β-ol + ferrocytochrome b5 + 2 H2O + NAD(+) | intracellular | 1.14.13.- | - | -
MNXR22917_i | H(+) + NADH(2-) + a [2-oxoglutarate dehydrogenase E2 protein] N6-lipoyl-L-lysine ⇌ a [2-oxoglutarate dehydrogenase E2 protein] N6-dihydrolipoyl-L-lysine + NAD(+) | intracellular | 1.8.1.4 | MetaCyc_GI0X_576_MONOMER | -
MNXR61473_i | H(+) + NADH(2-) + a [lipoyl-carrier protein] N6-lipoyl-L-lysine ⇌ a [lipoyl-carrier protein] N6-dihydrolipoyl-L-lysine + NAD(+) | intracellular | 1.8.1.4 | MetaCyc_GI0X_576_MONOMER | -
MNXR23378_i | H(+) + NADH(2-) + a [glycine-cleavage complex H protein] N6-lipoyl-L-lysine ⇌ a [glycine-cleavage complex H protein] N6-dihydrolipoyl-L-lysine + NAD(+) | intracellular | 1.8.1.4 | - | -
MNXR20390_i | a [glycine-cleavage complex H protein] N6-aminomethyldihydrolipoyl-L-lysine + (6S)-5,6,7,8-tetrahydrofolate ⇌ a [glycine-cleavage complex H protein] N6-dihydrolipoyl-L-lysine + NH4(+) + (6R)-5,10-methylenetetrahydrofolate | intracellular | 2.1.2.10 | MetaCyc_GI0X_1909_MONOMER | -
MNXR18591_i: R09093 | (6R)-5,10-methylenetetrahydrofolate + H2O ⇌ formaldehyde + (6S)-5,6,7,8-tetrahydrofolate | intracellular | - | - | -
MNXR4427_i: methanol:hydrogen-peroxide oxidoreductase | 2 H2O + formaldehyde ⇌ methanol + hydrogen peroxide | intracellular | 1.11.1.21, 1.11.1.6, 1.11.1.7 | COXBURSA331_A0385 | -
MNXR21002_i | H(+) + methanol + indole-3-acetate ⇌ methyl indole-3-acetate + H2O | intracellular | 3.1.1.1 | MetaCyc_GI0X_108_MONOMER or MetaCyc_GI0X_942_MONOMER | -
MNXR62209_i | H2O + methyl (-)-jasmonate ⇌ H(+) + methanol + jasmonate | intracellular | 3.1.1.1 | MetaCyc_GI0X_108_MONOMER or MetaCyc_GI0X_942_MONOMER | -
MNXR24752_i | H(+) + methanol + salicylate ⇌ methyl salicylate + H2O | intracellular | 3.1.1.1 | MetaCyc_GI0X_108_MONOMER or MetaCyc_GI0X_942_MONOMER | -
MNXR62026_i | (6S)-5,6,7,8-tetrahydrofolate + N-formylmethionyl-tRNA(fMet) ⇌ 10-formyltetrahydrofolate(2-) + L-methionyl-tRNA(fMet) | intracellular | 2.1.2.9 | MetaCyc_GI0X_89_MONOMER | -
MNXR61444_i | H(+) + NADH(2-) + 3-oxo-fatty acyl-CoA(4-) ⇌ a (3S)-3-hydroxyacyl-CoA + NAD(+) | intracellular | 1.1.1.211, 1.1.1.35 | MetaCyc_GI0X_695_MONOMER | -
MNXR20333_i | H2O + a trans-2-enoyl-CoA ⇌ a (3S)-3-hydroxyacyl-CoA | intracellular | 4.2.1.17, 4.2.1.74 | MetaCyc_GI0X_970_MONOMER or MetaCyc_GI0X_2066_MONOMER | -
MNXR20609_i | a (3R)-3-hydroxyacyl-CoA ⇌ a (3S)-3-hydroxyacyl-CoA | intracellular | 5.1.2.3 | MetaCyc_GI0X_695_MONOMER | -
MNXR8037_i: fluoroacetaldehyde:NAD+ oxidoreductase | H2O + fluoroacetaldehyde + NAD(+) ⇌ 2 H(+) + NADH(2-) + fluoroacetate | intracellular | 1.2.1.69 | - | -
MNXR22348_i | NADH(2-) + H2O ⇌ (6S)-6beta-hydroxy-1,4,5,6-tetrahydronicotinamide adenine dinucleotide | intracellular | - | - | -
MNXR22349_i | NADH(2-) + H2O ⇌ (6R)-6beta-hydroxy-1,4,5,6-tetrahydronicotinamide adenine dinucleotide | intracellular | - | - | -
MNXR23954_i | H(+) + NADH(2-) + a trans hexadecenoyl-[acp] ⇌ a palmitoyl-[acp] + NAD(+) | intracellular | 1.3.1.9 | - | -
MNXR23952_i | H(+) + NADH(2-) + a trans dodec-2-enoyl-[acp] ⇌ a dodecanoyl-[acp] + NAD(+) | intracellular | 1.3.1.9 | - | -
MNXR23951_i | H(+) + NADH(2-) + a trans-Δ2-decenoyl-[acp] ⇌ a decanoyl-[acp] + NAD(+) | intracellular | 1.3.1.9 | - | -
MNXR23950_i | H(+) + NADH(2-) + a trans oct-2-enoyl-[acp] ⇌ an octanoyl-[acp] + NAD(+) | intracellular | 1.3.1.9 | - | -
MNXR23949_i | H(+) + NADH(2-) + a trans hex-2-enoyl-[acp] ⇌ a hexanoyl-[acp] + NAD(+) | intracellular | 1.3.1.9 | - | -
MNXR32040_i: (S)-3-methyl-2-oxopentanoate:NAD+ 2-oxidoreductase (CoA-methylbutanoylating) | CoA + (S)-3-methyl-2-oxovalerate + NAD(+) ⇌ NADH(2-) + CO(2) + 2-methylbutanoyl-CoA | intracellular | 1.2.1.-, 1.2.1.25 | MetaCyc_GI0X_576_MONOMER | -
MNXR20389_i | glycine + a [glycine-cleavage complex H protein] N6-lipoyl-L-lysine ⇌ a [glycine-cleavage complex H protein] N6-aminomethyldihydrolipoyl-L-lysine + CO(2) | intracellular | 1.4.4.2 | MetaCyc_GI0X_1906_MONOMER or MetaCyc_GI0X_1907_MONOMER | -
MNXR16307_i: 4-(phosphonooxy)threonine:NAD oxidoreductase | NADH(2-) + 3-ammonio-2-oxopropyl phosphate(1-) + CO(2) ⇌ 4-(phosphonooxy)-L-threonine + NAD(+) | intracellular | 1.1.1.262 | MetaCyc_GI0X_103_MONOMER | -
MNXR60418_i: [eIF5A-precursor]-deoxyhypusine:NAD+ oxidoreductase | H(+) + NADH(2-) + an [eIF5A-precursor]-N-(4-aminobutylidene)-lysine ⇌ an [eIF5A-precursor]-deoxyhypusine + NAD(+) | intracellular | 2.5.1.46 | MetaCyc_GI0X_846_MONOMER | -
MNXR19533_i | H(+) + an [eIF5A-precursor]-deoxyhypusine + propane-1,3-diamine ⇌ spermidine(3+) + an [eIF5A-precursor]-lysine | intracellular | 2.5.1.46 | MetaCyc_GI0X_846_MONOMER | -
MNXR62977_i | an [eIF5A-precursor]-lysine + a [protein]-N-(4-aminobutylidene)-lysine ⇌ a [protein]-L-lysine + an [eIF5A-precursor]-N-(4-aminobutylidene)-lysine | intracellular | - | MetaCyc_GI0X_846_MONOMER | -
MNXR62976_i | H(+) + propane-1,3-diamine + a [protein]-N-(4-aminobutylidene)-lysine ⇌ N-[(E)-4-ammoniobutylidene]propane-1,3-diaminium + a [protein]-L-lysine | intracellular | - | MetaCyc_GI0X_846_MONOMER | -
MNXR17329_i: spermidine:NAD+ oxidoreductase | H(+) + NADH(2-) + N-[(E)-4-ammoniobutylidene]propane-1,3-diaminium ⇌ spermidine(3+) + NAD(+) | intracellular | 2.5.1.46 | MetaCyc_GI0X_846_MONOMER | -
MNXR3956_i: 3-methyl-2-oxobutanoate:NAD+ oxidoreductase (CoA-mehtylpropanoylating) | CoA + 3-methyl-2-oxobutanoate + NAD(+) ⇌ NADH(2-) + CO(2) + isobutyryl-CoA | intracellular | 1.2.1.25 | MetaCyc_GI0X_758_MONOMER | -
MNXR24112_i | H(+) + pyruvate + a [pyruvate dehydrogenase E2 protein] N6-lipoyl-L-lysine ⇌ CO(2) + a [pyruvate dehydrogenase E2 protein] N6-S-acetyldihydrolipoyl-L-lysine | intracellular | 1.2.4.1 | MetaCyc_GI0X_817_MONOMER or MetaCyc_GI0X_818_MONOMER or MetaCyc_GI0X_574_MONOMER or MetaCyc_GI0X_758_MONOMER or MetaCyc_GI0X_759_MONOMER or MetaCyc_GI0X_811_MONOMER | -
MNXR62612_i | Thiamine diphosphate + a [pyruvate dehydrogenase E2 protein] N6-S-acetyldihydrolipoyl-L-lysine ⇌ a [pyruvate dehydrogenase E2 protein] N6-lipoyl-L-lysine + 2-Hydroxyethyl-ThPP | intracellular | - | MetaCyc_GI0X_817_MONOMER or MetaCyc_GI0X_818_MONOMER or MetaCyc_GI0X_574_MONOMER or MetaCyc_GI0X_758_MONOMER or MetaCyc_GI0X_759_MONOMER or MetaCyc_GI0X_811_MONOMER | -
MNXR64138_i | CO(2) + zymosterone + NADPH ⇌ NADP(+) + 4-carboxyzymosterol | intracellular | 1.1.1.170 | - | -
MNXR56352_i | H2O + NADP(+) + 4-carboxyzymosterol ⇌ dioxygen + NADPH + zymosterol intermediate 1b | intracellular | - | - | -
MNXR56355_i | 2 H2O + NADP(+) + zymosterol intermediate 1b ⇌ H(+) + dioxygen + NADPH + zymosterol intermediate 1a | intracellular | - | - | -
MNXR56227_i | H2O + NADP(+) + zymosterol intermediate 1a ⇌ H(+) + 4alpha-methylzymosterol + dioxygen + NADPH | intracellular | - | - | -
MNXR22261_i | H(+) + 2-iminoacetate + hydrogen peroxide ⇌ glycine + dioxygen | intracellular | 1.4.3.19 | MetaCyc_GI0X_443_MONOMER | -
MNXR36124_i | S-alkyl-L-cysteine + glycine ⇌ a [Cys-Gly]-S-conjugate + H2O | intracellular | 3.4.11.2 | MetaCyc_GI0X_450_MONOMER | -
MNXR63160_i | H2O + 4-hydroxy-2-nonenal-[Cys-Gly] conjugate ⇌ glycine + 4-hydroxy-2-nonenal-[L-Cys] conjugate | intracellular | 3.4.11.2 | - | -
MNXR64128_i | 4α-formyl-4β-methyl-5α-cholesta-8-en-3β-ol + dioxygen + NADPH ⇌ 4α-carboxy-4β-methyl-5α-cholesta-8-en-3β-ol + H2O + NADP(+) | intracellular | - | - | -
MNXR64119_i | H(+) + 4α-hydroxymethyl-4β-methyl-5α-cholesta-8-en-3β-ol + dioxygen + NADPH ⇌ 4α-formyl-4β-methyl-5α-cholesta-8-en-3β-ol + 2 H2O + NADP(+) | intracellular | - | - | -
MNXR64118_i | H(+) + dioxygen + 4,4-dimethyl-5α-cholesta-8-en-3-β-ol + NADPH ⇌ 4α-hydroxymethyl-4β-methyl-5α-cholesta-8-en-3β-ol + H2O + NADP(+) | intracellular | - | - | -
MNXR10061_i | H(+) + NADPH + 4,4-dimethyl-5-α-cholesta-8,14-dien-3-β-ol ⇌ NADP(+) + 4,4-dimethyl-5α-cholesta-8-en-3-β-ol | intracellular | 1.3.1.70 | MetaCyc_GI0X_1315_MONOMER | -
MNXR24631_i | H2O + formate + NADP(+) + 4,4-dimethyl-5-α-cholesta-8,14-dien-3-β-ol ⇌ 4,4-dimethyl-14α-formyl-5α-cholesta-8-en-3β-ol + dioxygen + NADPH | intracellular | - | - | -
MNXR24630_i | H(+) + 4,4-dimethyl-14α-hydroxymethyl-5α-cholesta-8-en-3β-ol + dioxygen + NADPH ⇌ 4,4-dimethyl-14α-formyl-5α-cholesta-8-en-3β-ol + 2 H2O + NADP(+) | intracellular | - | - | -
MNXR24629_i | H(+) + dioxygen + 24,25-dihydrolanosterol + NADPH ⇌ 4,4-dimethyl-14α-hydroxymethyl-5α-cholesta-8-en-3β-ol + H2O + NADP(+) | intracellular | - | - | -
MNXR64112_i | H(+) + NADPH + lanosterol ⇌ 24,25-dihydrolanosterol + NADP(+) | intracellular | 1.3.1.72 | - | -
MNXR1028_i | H(+) + zymosterone + NADPH ⇌ NADP(+) + zymosterol | intracellular | 1.1.1.270, 1.1.1.51 | - | -
MNXR56303_i | H2O + 4α-carboxy-4β-methyl-5α-cholesta-8,24-dien-3β-ol + NADP(+) ⇌ dioxygen + NADPH + 4α-formyl-4β-methyl-5α-cholesta-8,24-dien-3β-ol | intracellular | - | - | -
MNXR5980_i | 2 H2O + NADP(+) + 4α-formyl-4β-methyl-5α-cholesta-8,24-dien-3β-ol ⇌ H(+) + dioxygen + NADPH + 4α-hydroxymethyl-4β-methyl-5α-cholesta-8,24-dien-3β-ol | intracellular | - | - | -
MNXR6064_i | H2O + NADP(+) + 4α-hydroxymethyl-4β-methyl-5α-cholesta-8,24-dien-3β-ol ⇌ H(+) + dioxygen + NADPH + 14-demethyllanosterol | intracellular | 1.14.13.72 | - | -
RXN-13991 | a 7,8-dihydroxy-long-chain acyl-[acp]: + dioxygen + a reduced flavodoxin ⇌ 7-oxoheptanoyl-[acyl-carrier-protein]: + an n-alkanal + 2 H2O + an oxidized flavodoxin | intracellular | - | - | -
RXN-13834 | acyl-[acyl-carrier protein] + 2 a reduced flavodoxin + 3 dioxygen ⇌ a pimelyl-[acp] + an n-alkanal + 2 an oxidized flavodoxin + 3 H2O + H(+) | intracellular | - | - | -
RXN-13836 | a 7-hydroxy-long-chain acyl-[acp]: + a reduced flavodoxin + dioxygen ⇌ a 7,8-dihydroxy-long-chain acyl-[acp]: + an oxidized flavodoxin + H2O | intracellular | - | - | -
RXN-13835 | acyl-[acyl-carrier protein] + a reduced flavodoxin + dioxygen ⇌ a 7-hydroxy-long-chain acyl-[acp]: + an oxidized flavodoxin + H2O | intracellular | - | - | -
MNXR24664_i | dioxygen + NADPH + 14-oxolanosterol ⇌ 4,4-dimethyl-5alpha-cholesta-8,14,24-trien-3beta-ol + H2O + formate + NADP(+) | intracellular | - | - | -
MNXR2552_i: glycinamide ribonucleotide transformylase | H(+) + N(2)-formyl-N(1)-(5-phospho-D-ribosyl)glycinamide(2-) + ADP + phosphate ⇌ ATP + formate + N(1)-(5-phospho-D-ribosyl)glycinamide(1-) | intracellular | 2.1.2.- | - | -
MNXR7342_i: Formyl-L-methionyl peptide amidohydrolase | H2O + formyl-L-methionyl peptide ⇌ H(+) + formate + methionyl peptide | intracellular | 3.5.1.88 | MetaCyc_GI0X_952_MONOMER or MetaCyc_GI0X_2088_MONOMER | -
MNXR2834_i: GTP 7,8-8,9-dihydrolase | H2O + GTP ⇌ H(+) + formate + 7,8-dihydroneopterin 3'-triphosphate(4-) | intracellular | 3.5.4.16 | MetaCyc_GI0X_1159_MONOMER | -
MNXR5779_i | 2 H2O + NADP(+) + 14-oxolanosterol ⇌ H(+) + dioxygen + NADPH + 14-hydroxylanosterol | intracellular | - | - | -
MNXR64137_i | H2O + NADP(+) + 14-hydroxylanosterol ⇌ H(+) + dioxygen + NADPH + lanosterol | intracellular | - | - | -
MNXR3338_i | 2 H2O + NADP(+) + 7-dehydrodesmosterol ⇌ H(+) + dioxygen + NADPH + 5alpha-cholesta-7,24-dien-3beta-ol | intracellular | 1.14.21.6, 1.3.3.2 | - | -
MNXR62581_i | H(+) + plastoquinone-9 + NADPH ⇌ plastoquinol-9 + NADP(+) | intracellular | 1.6.5.2 | MetaCyc_GI0X_1771_MONOMER | -
MNXR60400_i: NADPH:quinone oxidoreductase | H(+) + a quinone + NADPH ⇌ a quinol + NADP(+) | intracellular | 1.6.5.10, 1.6.5.2 | MetaCyc_GI0X_1771_MONOMER | -
MNXR731_i: R03758 | 2 H(+) + L-2-amino-3-oxobutanoate ⇌ ammonioacetone + CO(2) | intracellular | 1.1.1.103 | - | -
MNXR62024_i | H(+) + isobutyryl-CoA + FAD ⇌ H(+) + FADH2 + methylacrylyl-CoA | intracellular | 1.3.8.- | MetaCyc_GI0X_973_MONOMER | -
MNXR62029_i | H2O + methylacrylyl-CoA ⇌ 3-hydroxy-2-methylpropanoyl-CoA(4-) | intracellular | 4.2.1.17 | MetaCyc_GI0X_970_MONOMER or MetaCyc_GI0X_2066_MONOMER | -
MNXR5724_i: 3-Hydroxy-2-methylpropanoyl-CoA hydrolase | H(+) + CoA + 3-hydroxy-2-isobutyrate ⇌ 3-hydroxy-2-methylpropanoyl-CoA(4-) + H2O | intracellular | 3.1.2.4 | MetaCyc_GI0X_2066_MONOMER | -
MNXR23934_i | H(+) + NADH(2-) + a trans-octadec-2-enoyl-[acp] ⇌ a stearoyl-[acp] + NAD(+) | intracellular | 1.3.1.9 | - | -
MNXR63775_i | H2O + a stearoyl-[acp] ⇌ H(+) + stearate + holo-[acyl-carrier protein] | intracellular | 3.1.2.14 | - | -
MNXR4886_i | H(+) + CoA + N(1)-acetylspermidine ⇌ spermidine(3+) + acetyl-CoA(4-) | intracellular | 2.3.1.57 | MetaCyc_GI0X_1874_MONOMER | -
MNXR19372_i | CoA + a ribosomal protein-N-acetyl-L-alanine ⇌ acetyl-CoA(4-) + a ribosomal protein-L-alanine | intracellular | 2.3.1.128 | MetaCyc_GI0X_1154_MONOMER | -
MNXR1597_i | H(+) + CoA + N(1)-acetylsperminium(3+) ⇌ acetyl-CoA(4-) + spermine(4+) | intracellular | 2.3.1.57, 2.6.1.29 | MetaCyc_GI0X_1874_MONOMER | -
MNXR20296_i | H(+) + CoA + Aliphatic-N-Acetyl-Diamines ⇌ an aliphatic α,ω-diamine + acetyl-CoA(4-) | intracellular | 2.3.1.57 | MetaCyc_GI0X_1874_MONOMER | -
MNXR63932_i | H(+) + a 1,2-diacylglycerol-3-phosphate + CTP(3-) ⇌ diphosphate(3-) + a CDP-2,3,4-saturated-diacylglycerol | intracellular | 2.7.7.41 | MetaCyc_GI0X_1544_MONOMER | -
MNXR59141_i: Deoxynucleoside triphosphate:DNA deoxynucleotidyltransferase | 2'-deoxyribonucleoside triphosphate + DNA ⇌ diphosphate(3-) + DNA | intracellular | 2.7.7.31, 2.7.7.49, 2.7.7.7 | MetaCyc_GI0X_2_MONOMER or MetaCyc_GI0X_430_MONOMER or MetaCyc_GI0X_614_MONOMER or MetaCyc_GI0X_676_MONOMER or MetaCyc_GI0X_781_MONOMER or MetaCyc_GI0X_1493_MONOMER or MetaCyc_GI0X_1997_MONOMER | -
MNXR61655_i | H2O + a RNA-DNA hybrid ⇌ DNA + a nucleoside monophosphate | intracellular | 3.1.26.4 | MetaCyc_GI0X_429_MONOMER or MetaCyc_GI0X_1496_MONOMER | -
MNXR61639_i | H2O + oligonucleotide ⇌ a nucleoside monophosphate | intracellular | 3.1.13.3 | MetaCyc_GI0X_1384_MONOMER | -
RXN0-7023 | RNase R degradation substrate RNA: + H2O ⇌ a nucleoside monophosphate + a diribonucleotide: | intracellular | - | MetaCyc_GI0X_1239_MONOMER | -
MNXR61637_i | H2O + single-stranded DNA ⇌ a single-stranded oligodeoxyribonucleotide + a nucleoside monophosphate | intracellular | 3.1.11.6 | MetaCyc_GI0X_579_MONOMER or MetaCyc_GI0X_1391_MONOMER | -
MNXR36848_i | a nucleoside monophosphate ⇌ RNase II degradation substrate mRNA | intracellular | 3.1.13.1 | MetaCyc_GI0X_600_MONOMER | -
MNXR37998_i | a tRNA precursor with a 5' extension and a long 3' trailer ⇌ a tRNA precursor with a 5' extension and a short 3' extension + a nucleoside monophosphate | intracellular | 3.1.13.1 | MetaCyc_GI0X_600_MONOMER | -
MNXR19665_i | a tRNA precursor with a 5' extension and a short 3' extension ⇌ a single-stranded RNA + a tRNA precursor with a short 3' extension | intracellular | 3.1.26.5 | MetaCyc_GI0X_600_MONOMER or MetaCyc_GI0X_2126_MONOMER | -
MNXR19663_i | RNase III mRNA processing substrate ⇌ RNase III processing product mRNA + 2 a single-stranded RNA | intracellular | 3.1.26.3 | MetaCyc_GI0X_600_MONOMER or MetaCyc_GI0X_1691_MONOMER | -
MNXR24308_i | a tRNA precursor with a 5' extension ⇌ a single-stranded RNA + an uncharged tRNA | intracellular | 3.1.26.5 | MetaCyc_GI0X_600_MONOMER or MetaCyc_GI0X_2126_MONOMER | -
MNXR19661_i | RNase E degradation substrate mRNA ⇌ a single-stranded RNA | intracellular | 3.1.26.12 | MetaCyc_GI0X_600_MONOMER | -
MNXR24321_i | RNase E mRNA processing substrate ⇌ RNase E processing product mRNA + a single-stranded RNA | intracellular | 3.1.26.12 | MetaCyc_GI0X_600_MONOMER | -
MNXR24322_i | 5S rRNA + 2 a single-stranded RNA ⇌ 9S rRNA | intracellular | 3.1.26.12 | MetaCyc_GI0X_600_MONOMER | -
MNXR24323_i | RNase G degradation substrate mRNA ⇌ 2 a single-stranded RNA | intracellular | 3.1.26.12 | MetaCyc_GI0X_600_MONOMER | -
MNXR38000_i | ribonucleoside diphosphate + an uncharged tRNA ⇌ a tRNA precursor with a short 3' extension + phosphate | intracellular | 2.7.7.56 | MetaCyc_GI0X_410_MONOMER | -
MNXR38002_i | a tRNA precursor with a short 3' extension ⇌ an uncharged tRNA + a nucleoside monophosphate | intracellular | 3.1.13.5 | - | -
MNXR36846_i | DNA ⇌ DNA + a nucleoside monophosphate | intracellular | 3.1.11.2 | MetaCyc_GI0X_408_MONOMER | -
MNXR36394_i: 5'-ribonucleotide phosphohydrolase | H2O + a nucleoside monophosphate ⇌ ribonucleoside + phosphate | intracellular | 3.1.3.31, 3.1.3.5 | MetaCyc_GI0X_1382_MONOMER or MetaCyc_GI0X_1868_MONOMER | -
MNXR38001_i | a tRNA precursor with a 5' extension and a short 3' extension ⇌ a tRNA precursor with a 5' extension + a nucleoside monophosphate | intracellular | 3.1.13.5 | - | -
MNXR37999_i | ribonucleoside diphosphate + a tRNA precursor with a 5' extension ⇌ a tRNA precursor with a 5' extension and a short 3' extension + phosphate | intracellular | 2.7.7.56 | MetaCyc_GI0X_410_MONOMER | -
MNXR24313_i | a polycistronic tRNA precursor ⇌ a tRNA precursor with a 5' extension and a short 3' extension + a polycistronic tRNA precursor | intracellular | 3.1.26.12 | MetaCyc_GI0X_600_MONOMER | -
MNXR24306_i | a polycistronic tRNA precursor ⇌ a polycistronic tRNA precursor + a tRNA precursor with a 5' extension and a long 3' trailer | intracellular | 3.1.26.12 | MetaCyc_GI0X_600_MONOMER | -
MNXR37944_i | a tRNA precursor with a 5' extension and a long 3' trailer ⇌ a tRNA precursor with a 5' extension + a nucleoside monophosphate | intracellular | 3.1.13.1 | MetaCyc_GI0X_1239_MONOMER | -
MNXR61738_i | DNA + an alkylated nucleobase ⇌ an alkylated DNA + H2O | intracellular | 3.2.2.21 | MetaCyc_GI0X_1020_MONOMER | -
MNXR61848_i | diphosphate(3-) + AMP + acetoacetyl-CoA ⇌ CoA + acetoacetate + ATP | intracellular | 6.2.1.16 | MetaCyc_GI0X_1191_MONOMER | -
MNXR61623_i | acetoacetate + butanoyl-CoA ⇌ butyrate + acetoacetyl-CoA | intracellular | 2.8.3.9 | - | -
MNXR61858_i | diphosphate(3-) + AMP + a 2,3,4-saturated fatty acyl CoA ⇌ CoA + ATP + a 2,3,4-saturated fatty acid | intracellular | 6.2.1.3 | - | -
MNXR63945_i | H(+) + diphosphate(3-) + GTP ⇌ H(+) + guanosine 3'-diphosphate 5'-triphosphate + H2O | intracellular | 3.1.7.2 | MetaCyc_GI0X_414_MONOMER | -
MNXR14612_i | diphosphate(3-) + RNA ⇌ RNA + ribonucleoside triphosphate | intracellular | 2.7.7.48, 2.7.7.6 | MetaCyc_GI0X_332_MONOMER or MetaCyc_GI0X_334_MONOMER or MetaCyc_GI0X_367_MONOMER or MetaCyc_GI0X_413_MONOMER | -
MNXR61660_i | RNA + H2O ⇌ a 3' phosphooligonucleotide + nucleoside 3'-phosphate | intracellular | 3.1.27.1, 3.1.27.5 | MetaCyc_GI0X_600_MONOMER | -
MNXR17217_i | RNA + ribonucleoside diphosphate ⇌ RNA + phosphate | intracellular | 2.7.7.56, 2.7.7.8 | MetaCyc_GI0X_1104_MONOMER or MetaCyc_GI0X_410_MONOMER | -
MNXR8314_i: ATP:nucleoside-diphosphate phosphotransferase | H(+) + ATP + ribonucleoside diphosphate ⇌ ribonucleoside triphosphate + ADP | intracellular | 2.7.4.6 | MetaCyc_GI0X_1408_MONOMER | -
MNXR62071_i | ATP + messenger RNA ⇌ diphosphate(3-) + messenger RNA | intracellular | 2.7.7.19 | MetaCyc_GI0X_395_MONOMER | -
MNXR20176_i | a biotinylated [BCCP monomer] + diphosphate(3-) + AMP ⇌ a [biotin-carboxyl-carrier protein monomer] + ATP + biotin | intracellular | 6.3.4.15 | MetaCyc_GI0X_944_MONOMER | -
MNXR63935_i | Dimethylallyl diphosphate + polynucleotide ⇌ diphosphate(3-) + a tRNA containing N6-dimethylallyladenosine | intracellular | 2.5.1.75 | MetaCyc_GI0X_853_MONOMER | -
MNXR63715_i | 4-hydroxybenzoate + all-trans-Heptaprenyl diphosphate ⇌ diphosphate(3-) + 3-heptaprenyl-4-hydroxybenzoate | intracellular | 2.5.1.39 | MetaCyc_GI0X_139_MONOMER | -
MNXR56197_i | H(+) + diphosphate(3-) + 3-decaprenyl-4-hydroxybenzoate ⇌ 4-hydroxybenzoate + all-trans-decaprenyl diphosphate | intracellular | 2.5.1.39 | MetaCyc_GI0X_139_MONOMER | -
MNXR21421_i | 4-hydroxybenzoate + a polyisoprenyl diphosphate ⇌ diphosphate(3-) + a 4-hydroxy-3-polyprenylbenzoate | intracellular | 2.5.1.39 | MetaCyc_GI0X_139_MONOMER | -
MNXR5103_i | H(+) + thiamine(1+) monophosphate(2-) + ADP ⇌ ATP + thiamine(1+) | intracellular | 2.7.1.89 | - | -
MNXR57101_i | H(+) + AMP + Thiamine diphosphate ⇌ ATP + thiamine(1+) | intracellular | 2.7.6.2 | - | -
MNXR5047_i | H2O + thiamine(1+) monophosphate(2-) ⇌ thiamine(1+) + phosphate | intracellular | 3.1.3.2 | MetaCyc_GI0X_447_MONOMER | -
MNXR61980_i | CoA + O-succinyl-L-homoserinate(1-) ⇌ L-homoserine zwitterion + succinyl-CoA | intracellular | 2.3.1.46 | - | -
MNXR64196_i | H2O + (S)-2,3,4,5-tetrahydrodipicolinate(2-) + succinyl-CoA ⇌ CoA + L-2-succinylamino-6-oxoheptanedioate(3-) | intracellular | 2.3.1.117 | MetaCyc_GI0X_789_MONOMER | -
MNXR22144_i | H2O + 1-palmitoyl-2-linoleoyl-phosphatidylcholine ⇌ H(+) + palmitate + 2-18:2(9Z,12Z)-lysophosphatidylcholine | intracellular | 3.1.1.32 | MetaCyc_GI0X_603_MONOMER | -
MNXR55516_i | Ubiquinone-8 + sn-glycerol 3-phosphate(2-) ⇌ ubiquinol-8 + glycerone phosphate | intracellular | 1.1.5.3, 1.1.99.5 | MetaCyc_GI0X_1019_MONOMER | -
MNXR21689_i | fluoroacetaldehyde + glycerone phosphate ⇌ 5-fluoro-5-deoxy-d-ribulose-1-phosphate | intracellular | - | - | -
MNXR21688_i | 5-fluoro-5-deoxy-D-ribose-1-phosphate ⇌ 5-fluoro-5-deoxy-d-ribulose-1-phosphate | intracellular | 5.3.1.- | - | -
MNXR49865_i | glycerone phosphate + an electron-transfer-related quinol ⇌ an electron-transfer-related quinone + sn-glycerol 3-phosphate(2-) | intracellular | 1.1.5.3 | MetaCyc_GI0X_1019_MONOMER | -
MNXR63900_i | L-glutamine residue + sn-glycerol 3-phosphate(2-) ⇌ an ubiquinol + glycerone phosphate | intracellular | 1.1.5.3 | - | -
MNXR61961_i | beta-D-glucose + L-glutamine residue ⇌ an ubiquinol + D-glucono-1,5-lactone | intracellular | 1.1.5.2 | MetaCyc_GI0X_479_MONOMER | -
MNXR61474_i | thioredoxin + a protein-L-methionine-(R)-S-oxide ⇌ thioredoxin disulfide + H2O + L-methionine zwitterion | intracellular | 1.8.4.12 | MetaCyc_GI0X_1460_MONOMER | -
MNXR61744_i | H2O + a protein with N-terminal methionine ⇌ L-methionine zwitterion + a peptide | intracellular | 3.4.11.18 | MetaCyc_GI0X_1552_MONOMER | -
MNXR61786_i | H2O + a peptide with a leader sequence ⇌ a leader sequence + a peptide | intracellular | 3.4.21.89 | MetaCyc_GI0X_1248_MONOMER or MetaCyc_GI0X_1692_MONOMER | -
MNXR61783_i | oligopeptide ⇌ a peptide | intracellular | 3.4.21.83, 3.4.24.16, 3.4.24.70 | MetaCyc_GI0X_2171_MONOMER or MetaCyc_GI0X_466_MONOMER or MetaCyc_GI0X_1538_MONOMER | -
MNXR61742_i | protein polypeptide chain ⇌ a peptide | intracellular | 3.4.11.15, 3.4.11.20, 3.4.11.21, 3.4.11.3, 3.4.11.6, 3.4.18.1, 3.4.21.-, 3.4.21.1, 3.4.21.10, 3.4.21.100, 3.4.21.102, 3.4.21.103, 3.4.21.106, 3.4.21.107, 3.4.21.108, 3.4.21.109, 3.4.21.112, 3.4.21.117, 3.4.21.118, 3.4.21.12, 3.4.21.19, 3.4.21.2, 3.4.21.20, 3.4.21.25, 3.4.21.26, 3.4.21.3, 3.4.21.34, 3.4.21.35, 3.4.21.36, 3.4.21.37, 3.4.21.39, 3.4.21.4, 3.4.21.48, 3.4.21.49, 3.4.21.50, 3.4.21.53, 3.4.21.57, 3.4.21.59, 3.4.21.61, 3.4.21.62, 3.4.21.63, 3.4.21.64, 3.4.21.65, 3.4.21.66, 3.4.21.67, 3.4.21.70, 3.4.21.71, 3.4.21.76, 3.4.21.78, 3.4.21.79, 3.4.21.80, 3.4.21.81, 3.4.21.82, 3.4.21.90, 3.4.21.91, 3.4.21.92, 3.4.21.93, 3.4.21.94, 3.4.21.96, 3.4.21.97, 3.4.21.99, 3.4.22.1, 3.4.22.10, 3.4.22.15, 3.4.22.16, 3.4.22.2, 3.4.22.25, 3.4.22.27, 3.4.22.3, 3.4.22.30, 3.4.22.31, 3.4.22.32, 3.4.22.33, 3.4.22.34, 3.4.22.35, 3.4.22.37, 3.4.22.38, 3.4.22.39, 3.4.22.41, 3.4.22.42, 3.4.22.43, 3.4.22.44, 3.4.22.46, 3.4.22.47, 3.4.22.48, 3.4.22.50, 3.4.22.51, 3.4.22.52, 3.4.22.6, 3.4.22.67, 3.4.22.7, 3.4.22.8, 3.4.23.1, 3.4.23.12, 3.4.23.16, 3.4.23.18, 3.4.23.19, 3.4.23.2, 3.4.23.20, 3.4.23.21, 3.4.23.22, 3.4.23.23, 3.4.23.24, 3.4.23.25, 3.4.23.26, 3.4.23.28, 3.4.23.29, 3.4.23.3, 3.4.23.30, 3.4.23.31, 3.4.23.32, 3.4.23.34, 3.4.23.40, 3.4.23.41, 3.4.23.42, 3.4.23.44, 3.4.23.47, 3.4.23.49, 3.4.23.5, 3.4.24.1, 3.4.24.11, 3.4.24.12, 3.4.24.15, 3.4.24.17, 3.4.24.18, 3.4.24.20, 3.4.24.21, 3.4.24.22, 3.4.24.23, 3.4.24.24, 3.4.24.25, 3.4.24.26, 3.4.24.27, 3.4.24.28, 3.4.24.29, 3.4.24.30, 3.4.24.31, 3.4.24.33, 3.4.24.34, 3.4.24.35, 3.4.24.36, 3.4.24.37, 3.4.24.38, 3.4.24.39, 3.4.24.40, 3.4.24.41, 3.4.24.42, 3.4.24.43, 3.4.24.44, 3.4.24.45, 3.4.24.46, 3.4.24.47, 3.4.24.48, 3.4.24.49, 3.4.24.50, 3.4.24.51, 3.4.24.52, 3.4.24.53, 3.4.24.54, 3.4.24.6, 3.4.24.60, 3.4.24.61, 3.4.24.62, 3.4.24.63, 3.4.24.65, 3.4.24.66, 3.4.24.67, 3.4.24.69, 3.4.24.72, 3.4.24.73, 3.4.24.74, 3.4.24.78, 3.4.24.81, 3.4.24.83, 3.4.24.85, 3.4.25.1, 5.3.4.1 | MetaCyc_GI0X_1727_MONOMER or MetaCyc_GI0X_466_MONOMER or MetaCyc_GI0X_1538_MONOMER or MetaCyc_GI0X_1202_MONOMER or MetaCyc_GI0X_1219_MONOMER or MetaCyc_GI0X_1217_MONOMER or MetaCyc_GI0X_73_MONOMER | -